One subsystem of B_longum_NCC2705 (cumbof/muODE), a genome-scale metabolic model of an organism or community that the file does not name: 10 reactions and 5 genes.

1. dTDP-4-amino-4,6-dideoxy-D-glucose acetyltransferase, EC 4.6.1.12
   Acetyl-CoA + dTDP-4-amino-4,6-dideoxy-D-galactose → H+ + CoA + dTDP-4-acetamido-4,6-dideoxy-D-galactose  (cytosol)
   Genes: NC_004307_2_691

2. Octanoyl-[acyl-carrier protein]:malonyl-[acyl-carrier-protein] C-acyltransferase (decarboxylating), EC 2.3.1.85, 2.3.1.86
   H+ + Octanoyl-ACP + Malonyl-acyl-carrierprotein- → CO2 + 3-oxodecanoyl-acp + ACP  (cytosol)
   Genes: NC_004307_2_1766 or NC_004307_2_361 or NC_004307_2_545 or NC_004307_2_988

3. acetyl-CoA:[acyl-carrier-protein] S-acetyltransferase, EC 2.3.1.85, 2.3.1.86
   Acetyl-CoA + ACP ⇌ CoA + Acetyl-ACP  (cytosol)
   Genes: NC_004307_2_1766 or NC_004307_2_361 or NC_004307_2_545 or NC_004307_2_988

4. Acyl-[acyl-carrier-protein]:malonyl-[acyl-carrier-protein] C-acyltransferase (decarboxylating), EC 2.3.1.85, 2.3.1.86
   H+ + Malonyl-acyl-carrierprotein- + Acetyl-ACP → CO2 + Acetoacetyl-ACP + ACP  (cytosol)
   Genes: NC_004307_2_1766 or NC_004307_2_361 or NC_004307_2_545 or NC_004307_2_988

5. Malonyl-CoA:[acyl-carrier-protein] S-malonyltransferase, EC 2.3.1.85, 2.3.1.86
   Malonyl-CoA + ACP → CoA + Malonyl-acyl-carrierprotein-  (cytosol)
   Genes: NC_004307_2_1766 or NC_004307_2_361 or NC_004307_2_545 or NC_004307_2_988

6. Tetradecanoyl-[acyl-carrier protein]:malonyl-[acyl-carrier-protein] C-acyltransferase (decarboxylating), EC 2.3.1.85, 2.3.1.86
   H+ + Myristoyl-ACP + Malonyl-acyl-carrierprotein- → CO2 + 3-oxohexadecanoyl-acp + ACP  (cytosol)
   Genes: NC_004307_2_1766 or NC_004307_2_361 or NC_004307_2_545 or NC_004307_2_988

7. dodecanoyl-[acyl-carrier-protein]:malonyl-[acyl-carrier-protein] C-acyltransferase (decarboxylating), EC 2.3.1.85, 2.3.1.86
   H+ + Dodecanoyl-ACP + Malonyl-acyl-carrierprotein- → CO2 + 3-oxotetradecanoyl-acp + ACP  (cytosol)
   Genes: NC_004307_2_1766 or NC_004307_2_361 or NC_004307_2_545 or NC_004307_2_988

8. butyryl-[acyl-carrier protein]:malonyl-[acyl-carrier-protein] C-acyltransferase (decarboxylating), EC 2.3.1.85, 2.3.1.86
   H+ + Butyryl-ACP + Malonyl-acyl-carrierprotein- → CO2 + 3-Oxohexanoyl-[acp] + ACP  (cytosol)
   Genes: NC_004307_2_1766 or NC_004307_2_361 or NC_004307_2_545 or NC_004307_2_988

9. Decanoyl-[acyl-carrier protein]:malonyl-[acyl-carrier-protein] C-acyltransferase (decarboxylating), EC 2.3.1.85, 2.3.1.86
   H+ + Decanoyl-ACP + Malonyl-acyl-carrierprotein- → CO2 + 3-oxododecanoyl-acp + ACP  (cytosol)
   Genes: NC_004307_2_1766 or NC_004307_2_361 or NC_004307_2_545 or NC_004307_2_988

10. hexanoyl-[acyl-carrier protein]:malonyl-[acyl-carrier-protein] C-acyltransferase (decarboxylating), EC 2.3.1.85, 2.3.1.86
   H+ + Hexanoyl-ACP + Malonyl-acyl-carrierprotein- → CO2 + 3-oxooctanoyl-acp + ACP  (cytosol)
   Genes: NC_004307_2_1766 or NC_004307_2_361 or NC_004307_2_545 or NC_004307_2_988

Genes: NC_004307_2_1766, NC_004307_2_361, NC_004307_2_545, NC_004307_2_988, NC_004307_2_691

Subsystem: fatty acid biosynthesis initiation I